One subsystem of gapfilled_cpd10516_c0 (C-CoMP-STC/GEM-mit1002), a genome-scale metabolic model of an organism or community that the file does not name: 7 reactions and 5 genes.
The model file names no subsystems; reactions are grouped by the subsystem or pathway that their identifiers have in BiGG, VMH, KEGG or MetaCyc, so a group may be only a fragment of its pathway.

1. D-arabino-hex-3-ulose-6-phosphate isomerase, EC 5.3.1.27
   D-arabino-6-Phospho-hex-3-ulose <=> D-fructose-6-phosphate  (cytosol)

2. ATP:D-fructose-6-phosphate 1-phosphotransferase, EC 2.7.1.11
   ATP + D-fructose-6-phosphate => ADP + H+ + D-fructose-1,6-bisphosphate  (cytosol)
   Genes: 1912

3. D-Fructose-1,6-bisphosphate 1-phosphohydrolase, EC 3.1.3.11
   H2O + D-fructose-1,6-bisphosphate => Phosphate + D-fructose-6-phosphate  (cytosol)
   Genes: 162

4. D-fructose-1,6-bisphosphate D-glyceraldehyde-3-phosphate-lyase (glycerone-phosphate-forming), EC 4.1.2.13
   D-fructose-1,6-bisphosphate <=> Glycerone-phosphate + Glyceraldehyde3-phosphate  (cytosol)
   Genes: 842

5. S-(hydroxymethyl)glutathione dehydrogenase, EC 1.-.-.-, 1.1.1.284
   NAD + S-(Hydroxymethyl)glutathione <=> NADH + H+ + S-Formylglutathione  (cytosol)
   Genes: 2985

6. S-Formylglutathione hydrolase, EC 3.1.2.12
   H2O + S-Formylglutathione <=> GSH + Formate + H+  (cytosol)
   Genes: 3305

7. S-(hydroxymethyl)glutathione synthase, EC 4.4.1.22
   GSH + Formaldehyde <=> S-(Hydroxymethyl)glutathione  (cytosol)

Subsystem: Methane metabolism